One subsystem of Roseibacterium-elongatum (paromita98/RECONSTRUCTION-OF-GENOME-SCALE-METABOLIC-MODEL), a genome-scale metabolic model of Roseicyclus elongatus: 3 reactions and 2 genes.

- L-Serine => Pyruvate + NH3 in the cytosol. L-serine ammonia-lyase (EC 4.3.1.17, 4.2.1.13), no gene assigned.
- L-Alanine <=> D-Alanine in the cytosol. alanine racemase (EC 5.1.1.10, 5.1.1.1), encoded by NZ_CP004372_1_2399588_2398569.
- L-Threonine => NH3 + 2-Oxobutyrate in the cytosol. L-threonine ammonia-lyase (2-oxobutanoate-forming) (EC 4.3.1.19, 4.2.1.16), encoded by NZ_CP004372_1_1139499_1140656.

Genes: NZ_CP004372_1_2399588_2398569, NZ_CP004372_1_1139499_1140656

Subsystem: PWY-8443